Inositol phosphate metabolism in Saccharomyces cerevisiae S288C
Subsystem of The Consensus Genome-Scale Metabolic Model of Yeast (hongzhonglu/digital_cell_course), a genome-scale metabolic model of Saccharomyces cerevisiae S288C. It holds 70 reactions and 9 genes.

1. 4PP-IP5 depyrophosphorylation to IP6 (r_0073), EC 2.7.4.21, 2.7.4.24, 3.6.1.52, 3.6.1.60
   4-diphospho-1D-myo-inositol pentakisphosphate + H2O => H+ + myo-inositol hexakisphosphate + phosphate  (cytoplasm)
   Genes: VIP1 [YLR410W] or DDP1 [YOR163W]
   Evidence: PMID 17412958
   KEGG R05779; MetaNetX MNXR103044
   Note: model.S(601,56) curated (PR #222) | rxnDirection curated (PR #227)

2. 5PP-IP5 pyrophosphorylation to 4,5-PP2-IP4 (r_0088), EC 2.7.4.21, 2.7.4.24
   5-diphospho-1D-myo-inositol pentakisphosphate + 2 H+ + phosphate <=> 4,5-bis(diphospho)-1D-myo-inositol tetrakisphosphate + H2O  (cytoplasm)
   Genes: VIP1 [YLR410W]
   Evidence: PMID 17412958

3. 5PP-IP5 pyrophosphorylation to 5,6-PP2-IP4 (r_0089), EC 2.7.4.21, 2.7.4.24
   5-diphospho-1D-myo-inositol pentakisphosphate + 2 H+ + phosphate <=> 5,6-bis(diphospho)-1D-myo-inositol tetrakisphosphate + H2O  (cytoplasm)
   Genes: VIP1 [YLR410W]
   Evidence: PMID 17412958

4. 6PP-IP5 depyrophosphorylation to IP6 (r_0092), EC 2.7.4.21, 2.7.4.24, 3.6.1.52, 3.6.1.60
   6-diphospho-1D-myo-inositol pentakisphosphate + H2O => H+ + myo-inositol hexakisphosphate + phosphate  (cytoplasm)
   Genes: VIP1 [YLR410W] or DDP1 [YOR163W]
   Evidence: PMID 17412958
   KEGG R05779; MetaNetX MNXR103044
   Note: model.S(601,75) curated (PR #222) | rxnDirection curated (PR #227)

5. myo-inositol-1-phosphate synthase (r_0758), EC 5.5.1.4
   D-glucose 6-phosphate => 1D-myo-inositol 1-phosphate  (cytoplasm)
   Genes: INO1 [YJL153C]
   MetaNetX MNXR101571

6. myo-inositol 1-phosphatase (r_0757), EC 3.1.3.25
   1D-myo-inositol 1-phosphate + H2O => myo-inositol + phosphate  (cytoplasm)
   Genes: INM2 [YDR287W] or INM1 [YHR046C]
   Evidence: PMID 10844654
   KEGG R01185; MetaNetX MNXR101570

7. PI synthase (1-16:0, 2-16:1), ER membrane (r_2454), EC 2.7.8.11
   CDP-diacylglycerol (1-16:0, 2-16:1) + myo-inositol => 2 H+ + CMP + 1-phosphatidyl-1D-myo-inositol (1-16:0, 2-16:1)  (endoplasmic reticulum membrane)
   Genes: PIS1 [YPR113W]
   Evidence: PMID 22345606
   Note: model.S(1281,1146) curated (PR #222)

8. PI synthase (1-16:1, 2-16:1), ER membrane (r_2455), EC 2.7.8.11
   CDP-diacylglycerol (1-16:1, 2-16:1) + myo-inositol => 2 H+ + CMP + 1-phosphatidyl-1D-myo-inositol (1-16:1, 2-16:1)  (endoplasmic reticulum membrane)
   Genes: PIS1 [YPR113W]
   Evidence: PMID 22345606
   Note: model.S(1281,1147) curated (PR #222)

9. PI synthase (1-18:0, 2-16:1), ER membrane (r_2456), EC 2.7.8.11
   CDP-diacylglycerol (1-18:0, 2-16:1) + myo-inositol => 2 H+ + CMP + 1-phosphatidyl-1D-myo-inositol (1-18:0, 2-16:1)  (endoplasmic reticulum membrane)
   Genes: PIS1 [YPR113W]
   Evidence: PMID 22345606
   Note: model.S(1281,1148) curated (PR #222)

10. PI synthase (1-18:1, 2-16:1), ER membrane (r_2457), EC 2.7.8.11
   CDP-diacylglycerol (1-18:1, 2-16:1) + myo-inositol => 2 H+ + CMP + 1-phosphatidyl-1D-myo-inositol (1-18:1, 2-16:1)  (endoplasmic reticulum membrane)
   Genes: PIS1 [YPR113W]
   Evidence: PMID 22345606
   Note: model.S(1281,1149) curated (PR #222)

11. PI synthase (1-16:0, 2-18:1), ER membrane (r_2458), EC 2.7.8.11
   CDP-diacylglycerol (1-16:0, 2-18:1) + myo-inositol => 2 H+ + CMP + 1-phosphatidyl-1D-myo-inositol (1-16:0, 2-18:1)  (endoplasmic reticulum membrane)
   Genes: PIS1 [YPR113W]
   Evidence: PMID 22345606
   Note: model.S(1281,1150) curated (PR #222)

12. PI synthase (1-16:1, 2-18:1), ER membrane (r_2459), EC 2.7.8.11
   CDP-diacylglycerol (1-16:1, 2-18:1) + myo-inositol => 2 H+ + CMP + 1-phosphatidyl-1D-myo-inositol (1-16:1, 2-18:1)  (endoplasmic reticulum membrane)
   Genes: PIS1 [YPR113W]
   Evidence: PMID 22345606
   Note: model.S(1281,1151) curated (PR #222)

13. PI synthase (1-18:0, 2-18:1), ER membrane (r_2460), EC 2.7.8.11
   CDP-diacylglycerol (1-18:0, 2-18:1) + myo-inositol => 2 H+ + CMP + 1-phosphatidyl-1D-myo-inositol (1-18:0, 2-18:1)  (endoplasmic reticulum membrane)
   Genes: PIS1 [YPR113W]
   Evidence: PMID 22345606
   Note: model.S(1281,1152) curated (PR #222)

14. PI synthase (1-18:1, 2-18:1), ER membrane (r_2461), EC 2.7.8.11
   CDP-diacylglycerol (1-18:1, 2-18:1) + myo-inositol => 2 H+ + CMP + 1-phosphatidyl-1D-myo-inositol (1-18:1, 2-18:1)  (endoplasmic reticulum membrane)
   Genes: PIS1 [YPR113W]
   Evidence: PMID 22345606
   Note: model.S(1281,1153) curated (PR #222)

15. PI 3-P 5-kinase (1-16:0, 2-16:1), vacuolar membrane (r_2876), EC 2.7.1.150
   H+ + ATP + 1-phosphatidyl-1D-myo-inositol 3-phosphate (1-16:0, 2-16:1) => ADP + 1-phosphatidyl-1D-myo-inositol 3,5-bisphosphate (1-16:0, 2-16:1)  (vacuolar membrane)
   Genes: FAB1 [YFR019W]
   Evidence: PMID 22345606
   Note: model.S(1658,1560) curated (PR #222)

16. PI 3-P 5-kinase (1-16:1, 2-16:1), vacuolar membrane (r_2877), EC 2.7.1.150
   H+ + ATP + 1-phosphatidyl-1D-myo-inositol 3-phosphate (1-16:1, 2-16:1) => ADP + 1-phosphatidyl-1D-myo-inositol 3,5-bisphosphate (1-16:1, 2-16:1)  (vacuolar membrane)
   Genes: FAB1 [YFR019W]
   Evidence: PMID 22345606
   Note: model.S(1658,1561) curated (PR #222)

17. PI 3-P 5-kinase (1-18:0, 2-16:1), vacuolar membrane (r_2878), EC 2.7.1.150
   H+ + ATP + 1-phosphatidyl-1D-myo-inositol 3-phosphate (1-18:0, 2-16:1) => ADP + 1-phosphatidyl-1D-myo-inositol 3,5-bisphosphate (1-18:0, 2-16:1)  (vacuolar membrane)
   Genes: FAB1 [YFR019W]
   Evidence: PMID 22345606
   Note: model.S(1658,1562) curated (PR #222)

18. PI 3-P 5-kinase (1-18:1, 2-16:1), vacuolar membrane (r_2879), EC 2.7.1.150
   H+ + ATP + 1-phosphatidyl-1D-myo-inositol 3-phosphate (1-18:1, 2-16:1) => ADP + 1-phosphatidyl-1D-myo-inositol 3,5-bisphosphate (1-18:1, 2-16:1)  (vacuolar membrane)
   Genes: FAB1 [YFR019W]
   Evidence: PMID 22345606
   Note: model.S(1658,1563) curated (PR #222)

19. PI 3-P 5-kinase (1-16:0, 2-18:1), vacuolar membrane (r_2880), EC 2.7.1.150
   H+ + ATP + 1-phosphatidyl-1D-myo-inositol 3-phosphate (1-16:0, 2-18:1) => ADP + 1-phosphatidyl-1D-myo-inositol 3,5-bisphosphate (1-16:0, 2-18:1)  (vacuolar membrane)
   Genes: FAB1 [YFR019W]
   Evidence: PMID 22345606
   Note: model.S(1658,1564) curated (PR #222)

20. PI 3-P 5-kinase (1-16:1, 2-18:1), vacuolar membrane (r_2881), EC 2.7.1.150
   H+ + ATP + 1-phosphatidyl-1D-myo-inositol 3-phosphate (1-16:1, 2-18:1) => ADP + 1-phosphatidyl-1D-myo-inositol 3,5-bisphosphate (1-16:1, 2-18:1)  (vacuolar membrane)
   Genes: FAB1 [YFR019W]
   Evidence: PMID 22345606
   Note: model.S(1658,1565) curated (PR #222)

21. PI 3-P 5-kinase (1-18:0, 2-18:1), vacuolar membrane (r_2882), EC 2.7.1.150
   H+ + ATP + 1-phosphatidyl-1D-myo-inositol 3-phosphate (1-18:0, 2-18:1) => ADP + 1-phosphatidyl-1D-myo-inositol 3,5-bisphosphate (1-18:0, 2-18:1)  (vacuolar membrane)
   Genes: FAB1 [YFR019W]
   Evidence: PMID 22345606
   Note: model.S(1658,1566) curated (PR #222)

22. PI 3-P 5-kinase (1-18:1, 2-18:1), vacuolar membrane (r_2883), EC 2.7.1.150
   H+ + ATP + 1-phosphatidyl-1D-myo-inositol 3-phosphate (1-18:1, 2-18:1) => ADP + 1-phosphatidyl-1D-myo-inositol 3,5-bisphosphate (1-18:1, 2-18:1)  (vacuolar membrane)
   Genes: FAB1 [YFR019W]
   Evidence: PMID 22345606
   Note: model.S(1658,1567) curated (PR #222)

23. PI 4,5-P2 phospholipase C (1-16:0, 2-16:1), cytoplasm (r_3082), EC 3.1.4.11
   H2O + 1-phosphatidyl-1D-myo-inositol 4,5-bisphosphate (1-16:0, 2-16:1) => 6 H+ + diglyceride (1-16:0, 2-16:1) + 1D-myo-inositol 1,4,5-trisphosphate  (cytoplasm)
   Genes: PLC1 [YPL268W]
   Evidence: PMID 17382260
   Note: model.S(601,1756) curated (PR #222)

24. PI 4,5-P2 phospholipase C (1-16:1, 2-16:1), cytoplasm (r_3083), EC 3.1.4.11
   H2O + 1-phosphatidyl-1D-myo-inositol 4,5-bisphosphate (1-16:1, 2-16:1) => 6 H+ + 1D-myo-inositol 1,4,5-trisphosphate + diglyceride (1-16:1, 2-16:1)  (cytoplasm)
   Genes: PLC1 [YPL268W]
   Evidence: PMID 17382260
   Note: model.S(601,1757) curated (PR #222)

25. PI 4,5-P2 phospholipase C (1-18:0, 2-16:1), cytoplasm (r_3084), EC 3.1.4.11
   H2O + 1-phosphatidyl-1D-myo-inositol 4,5-bisphosphate (1-18:0, 2-16:1) => 6 H+ + 1D-myo-inositol 1,4,5-trisphosphate + diglyceride (1-18:0, 2-16:1)  (cytoplasm)
   Genes: PLC1 [YPL268W]
   Evidence: PMID 17382260
   Note: model.S(601,1758) curated (PR #222)

26. PI 4,5-P2 phospholipase C (1-18:1, 2-16:1), cytoplasm (r_3085), EC 3.1.4.11
   H2O + 1-phosphatidyl-1D-myo-inositol 4,5-bisphosphate (1-18:1, 2-16:1) => 6 H+ + 1D-myo-inositol 1,4,5-trisphosphate + diglyceride (1-18:1, 2-16:1)  (cytoplasm)
   Genes: PLC1 [YPL268W]
   Evidence: PMID 17382260
   Note: model.S(601,1759) curated (PR #222)

27. PI 4,5-P2 phospholipase C (1-16:0, 2-18:1), cytoplasm (r_3086), EC 3.1.4.11
   H2O + 1-phosphatidyl-1D-myo-inositol 4,5-bisphosphate (1-16:0, 2-18:1) => 6 H+ + 1D-myo-inositol 1,4,5-trisphosphate + diglyceride (1-16:0, 2-18:1)  (cytoplasm)
   Genes: PLC1 [YPL268W]
   Evidence: PMID 17382260
   Note: model.S(601,1760) curated (PR #222)

28. PI 4,5-P2 phospholipase C (1-16:1, 2-18:1), cytoplasm (r_3087), EC 3.1.4.11
   H2O + 1-phosphatidyl-1D-myo-inositol 4,5-bisphosphate (1-16:1, 2-18:1) => 6 H+ + 1D-myo-inositol 1,4,5-trisphosphate + diglyceride (1-16:1, 2-18:1)  (cytoplasm)
   Genes: PLC1 [YPL268W]
   Evidence: PMID 17382260
   Note: model.S(601,1761) curated (PR #222)

29. PI 4,5-P2 phospholipase C (1-18:0, 2-18:1), cytoplasm (r_3088), EC 3.1.4.11
   H2O + 1-phosphatidyl-1D-myo-inositol 4,5-bisphosphate (1-18:0, 2-18:1) => 6 H+ + 1D-myo-inositol 1,4,5-trisphosphate + diglyceride (1-18:0, 2-18:1)  (cytoplasm)
   Genes: PLC1 [YPL268W]
   Evidence: PMID 17382260
   Note: model.S(601,1762) curated (PR #222)

30. PI 4,5-P2 phospholipase C (1-18:1, 2-18:1), cytoplasm (r_3089), EC 3.1.4.11
   H2O + 1-phosphatidyl-1D-myo-inositol 4,5-bisphosphate (1-18:1, 2-18:1) => 6 H+ + 1D-myo-inositol 1,4,5-trisphosphate + diglyceride (1-18:1, 2-18:1)  (cytoplasm)
   Genes: PLC1 [YPL268W]
   Evidence: PMID 17382260
   Note: model.S(601,1763) curated (PR #222)

31. PI 4,5-P2 phospholipase C (1-16:0, 2-16:1), nucleus (r_3090), EC 3.1.4.11
   H2O + 1-phosphatidyl-1D-myo-inositol 4,5-bisphosphate (1-16:0, 2-16:1) => 1D-myo-inositol 1,4,5-trisphosphate + 6 H+ + diglyceride (1-16:0, 2-16:1)  (nucleus)
   Genes: PLC1 [YPL268W]
   Evidence: PMID 17382260
   Note: model.S(607,1764) curated (PR #222)

32. PI 4,5-P2 phospholipase C (1-16:1, 2-16:1), nucleus (r_3091), EC 3.1.4.11
   H2O + 1-phosphatidyl-1D-myo-inositol 4,5-bisphosphate (1-16:1, 2-16:1) => 1D-myo-inositol 1,4,5-trisphosphate + 6 H+ + diglyceride (1-16:1, 2-16:1)  (nucleus)
   Genes: PLC1 [YPL268W]
   Evidence: PMID 17382260
   Note: model.S(607,1765) curated (PR #222)

33. PI 4,5-P2 phospholipase C (1-18:0, 2-16:1), nucleus (r_3092), EC 3.1.4.11
   H2O + 1-phosphatidyl-1D-myo-inositol 4,5-bisphosphate (1-18:0, 2-16:1) => 1D-myo-inositol 1,4,5-trisphosphate + 6 H+ + diglyceride (1-18:0, 2-16:1)  (nucleus)
   Genes: PLC1 [YPL268W]
   Evidence: PMID 17382260
   Note: model.S(607,1766) curated (PR #222)

34. PI 4,5-P2 phospholipase C (1-18:1, 2-16:1), nucleus (r_3093), EC 3.1.4.11
   H2O + 1-phosphatidyl-1D-myo-inositol 4,5-bisphosphate (1-18:1, 2-16:1) => 1D-myo-inositol 1,4,5-trisphosphate + 6 H+ + diglyceride (1-18:1, 2-16:1)  (nucleus)
   Genes: PLC1 [YPL268W]
   Evidence: PMID 17382260
   Note: model.S(607,1767) curated (PR #222)

35. PI 4,5-P2 phospholipase C (1-16:0, 2-18:1), nucleus (r_3094), EC 3.1.4.11
   H2O + 1-phosphatidyl-1D-myo-inositol 4,5-bisphosphate (1-16:0, 2-18:1) => 1D-myo-inositol 1,4,5-trisphosphate + 6 H+ + diglyceride (1-16:0, 2-18:1)  (nucleus)
   Genes: PLC1 [YPL268W]
   Evidence: PMID 17382260
   Note: model.S(607,1768) curated (PR #222)

36. PI 4,5-P2 phospholipase C (1-16:1, 2-18:1), nucleus (r_3095), EC 3.1.4.11
   H2O + 1-phosphatidyl-1D-myo-inositol 4,5-bisphosphate (1-16:1, 2-18:1) => 1D-myo-inositol 1,4,5-trisphosphate + 6 H+ + diglyceride (1-16:1, 2-18:1)  (nucleus)
   Genes: PLC1 [YPL268W]
   Evidence: PMID 17382260
   Note: model.S(607,1769) curated (PR #222)

37. PI 4,5-P2 phospholipase C (1-18:0, 2-18:1), nucleus (r_3096), EC 3.1.4.11
   H2O + 1-phosphatidyl-1D-myo-inositol 4,5-bisphosphate (1-18:0, 2-18:1) => 1D-myo-inositol 1,4,5-trisphosphate + 6 H+ + diglyceride (1-18:0, 2-18:1)  (nucleus)
   Genes: PLC1 [YPL268W]
   Evidence: PMID 17382260
   Note: model.S(607,1770) curated (PR #222)

38. PI 4,5-P2 phospholipase C (1-18:1, 2-18:1), nucleus (r_3097), EC 3.1.4.11
   H2O + 1-phosphatidyl-1D-myo-inositol 4,5-bisphosphate (1-18:1, 2-18:1) => 1D-myo-inositol 1,4,5-trisphosphate + 6 H+ + diglyceride (1-18:1, 2-18:1)  (nucleus)
   Genes: PLC1 [YPL268W]
   Evidence: PMID 17382260
   Note: model.S(607,1771) curated (PR #222)

39. PI 3-P phosphatase (1-16:0, 2-16:1), ER membrane (r_3128), EC 3.1.3.-
   H2O + 1-phosphatidyl-1D-myo-inositol 3-phosphate (1-16:0, 2-16:1) => 2 H+ + phosphate + 1-phosphatidyl-1D-myo-inositol (1-16:0, 2-16:1)  (endoplasmic reticulum membrane)
   Genes: SAC1 [YKL212W]
   Evidence: PMID 22345606
   Note: model.S(1281,1802) curated (PR #222)

40. PI 3-P phosphatase (1-16:1, 2-16:1), ER membrane (r_3129), EC 3.1.3.-
   H2O + 1-phosphatidyl-1D-myo-inositol 3-phosphate (1-16:1, 2-16:1) => 2 H+ + phosphate + 1-phosphatidyl-1D-myo-inositol (1-16:1, 2-16:1)  (endoplasmic reticulum membrane)
   Genes: SAC1 [YKL212W]
   Evidence: PMID 22345606
   Note: model.S(1281,1803) curated (PR #222)

41. PI 3-P phosphatase (1-18:0, 2-16:1), ER membrane (r_3130), EC 3.1.3.-
   H2O + 1-phosphatidyl-1D-myo-inositol 3-phosphate (1-18:0, 2-16:1) => 2 H+ + phosphate + 1-phosphatidyl-1D-myo-inositol (1-18:0, 2-16:1)  (endoplasmic reticulum membrane)
   Genes: SAC1 [YKL212W]
   Evidence: PMID 22345606
   Note: model.S(1281,1804) curated (PR #222)

42. PI 3-P phosphatase (1-18:1, 2-16:1), ER membrane (r_3131), EC 3.1.3.-
   H2O + 1-phosphatidyl-1D-myo-inositol 3-phosphate (1-18:1, 2-16:1) => 2 H+ + phosphate + 1-phosphatidyl-1D-myo-inositol (1-18:1, 2-16:1)  (endoplasmic reticulum membrane)
   Genes: SAC1 [YKL212W]
   Evidence: PMID 22345606
   Note: model.S(1281,1805) curated (PR #222)

43. PI 3-P phosphatase (1-16:0, 2-18:1), ER membrane (r_3132), EC 3.1.3.-
   H2O + 1-phosphatidyl-1D-myo-inositol 3-phosphate (1-16:0, 2-18:1) => 2 H+ + phosphate + 1-phosphatidyl-1D-myo-inositol (1-16:0, 2-18:1)  (endoplasmic reticulum membrane)
   Genes: SAC1 [YKL212W]
   Evidence: PMID 22345606
   Note: model.S(1281,1806) curated (PR #222)

44. PI 3-P phosphatase (1-16:1, 2-18:1), ER membrane (r_3133), EC 3.1.3.-
   H2O + 1-phosphatidyl-1D-myo-inositol 3-phosphate (1-16:1, 2-18:1) => 2 H+ + phosphate + 1-phosphatidyl-1D-myo-inositol (1-16:1, 2-18:1)  (endoplasmic reticulum membrane)
   Genes: SAC1 [YKL212W]
   Evidence: PMID 22345606
   Note: model.S(1281,1807) curated (PR #222)

45. PI 3-P phosphatase (1-18:0, 2-18:1), ER membrane (r_3134), EC 3.1.3.-
   H2O + 1-phosphatidyl-1D-myo-inositol 3-phosphate (1-18:0, 2-18:1) => 2 H+ + phosphate + 1-phosphatidyl-1D-myo-inositol (1-18:0, 2-18:1)  (endoplasmic reticulum membrane)
   Genes: SAC1 [YKL212W]
   Evidence: PMID 22345606
   Note: model.S(1281,1808) curated (PR #222)

46. PI 3-P phosphatase (1-18:1, 2-18:1), ER membrane (r_3135), EC 3.1.3.-
   H2O + 1-phosphatidyl-1D-myo-inositol 3-phosphate (1-18:1, 2-18:1) => 2 H+ + phosphate + 1-phosphatidyl-1D-myo-inositol (1-18:1, 2-18:1)  (endoplasmic reticulum membrane)
   Genes: SAC1 [YKL212W]
   Evidence: PMID 22345606
   Note: model.S(1281,1809) curated (PR #222)

47. PI 3-P phosphatase (1-16:0, 2-16:1), Golgi membrane (r_3136), EC 3.1.3.-
   H2O + 1-phosphatidyl-1D-myo-inositol 3-phosphate (1-16:0, 2-16:1) => phosphate + 2 H+ + 1-phosphatidyl-1D-myo-inositol (1-16:0, 2-16:1)  (Golgi membrane)
   Genes: SAC1 [YKL212W]
   Evidence: PMID 22345606
   Note: model.S(1640,1810) curated (PR #222)

48. PI 3-P phosphatase (1-16:1, 2-16:1), Golgi membrane (r_3137), EC 3.1.3.-
   H2O + 1-phosphatidyl-1D-myo-inositol 3-phosphate (1-16:1, 2-16:1) => phosphate + 2 H+ + 1-phosphatidyl-1D-myo-inositol (1-16:1, 2-16:1)  (Golgi membrane)
   Genes: SAC1 [YKL212W]
   Evidence: PMID 22345606
   Note: model.S(1640,1811) curated (PR #222)

49. PI 3-P phosphatase (1-18:0, 2-16:1), Golgi membrane (r_3138), EC 3.1.3.-
   H2O + 1-phosphatidyl-1D-myo-inositol 3-phosphate (1-18:0, 2-16:1) => phosphate + 2 H+ + 1-phosphatidyl-1D-myo-inositol (1-18:0, 2-16:1)  (Golgi membrane)
   Genes: SAC1 [YKL212W]
   Evidence: PMID 22345606
   Note: model.S(1640,1812) curated (PR #222)

50. PI 3-P phosphatase (1-18:1, 2-16:1), Golgi membrane (r_3139), EC 3.1.3.-
   H2O + 1-phosphatidyl-1D-myo-inositol 3-phosphate (1-18:1, 2-16:1) => phosphate + 2 H+ + 1-phosphatidyl-1D-myo-inositol (1-18:1, 2-16:1)  (Golgi membrane)
   Genes: SAC1 [YKL212W]
   Evidence: PMID 22345606
   Note: model.S(1640,1813) curated (PR #222)

51. PI 3-P phosphatase (1-16:0, 2-18:1), Golgi membrane (r_3140), EC 3.1.3.-
   H2O + 1-phosphatidyl-1D-myo-inositol 3-phosphate (1-16:0, 2-18:1) => phosphate + 2 H+ + 1-phosphatidyl-1D-myo-inositol (1-16:0, 2-18:1)  (Golgi membrane)
   Genes: SAC1 [YKL212W]
   Evidence: PMID 22345606
   Note: model.S(1640,1814) curated (PR #222)

52. PI 3-P phosphatase (1-16:1, 2-18:1), Golgi membrane (r_3141), EC 3.1.3.-
   H2O + 1-phosphatidyl-1D-myo-inositol 3-phosphate (1-16:1, 2-18:1) => phosphate + 2 H+ + 1-phosphatidyl-1D-myo-inositol (1-16:1, 2-18:1)  (Golgi membrane)
   Genes: SAC1 [YKL212W]
   Evidence: PMID 22345606
   Note: model.S(1640,1815) curated (PR #222)

53. PI 3-P phosphatase (1-18:0, 2-18:1), Golgi membrane (r_3142), EC 3.1.3.-
   H2O + 1-phosphatidyl-1D-myo-inositol 3-phosphate (1-18:0, 2-18:1) => phosphate + 2 H+ + 1-phosphatidyl-1D-myo-inositol (1-18:0, 2-18:1)  (Golgi membrane)
   Genes: SAC1 [YKL212W]
   Evidence: PMID 22345606
   Note: model.S(1640,1816) curated (PR #222)

54. PI 3-P phosphatase (1-18:1, 2-18:1), Golgi membrane (r_3143), EC 3.1.3.-
   H2O + 1-phosphatidyl-1D-myo-inositol 3-phosphate (1-18:1, 2-18:1) => phosphate + 2 H+ + 1-phosphatidyl-1D-myo-inositol (1-18:1, 2-18:1)  (Golgi membrane)
   Genes: SAC1 [YKL212W]
   Evidence: PMID 22345606
   Note: model.S(1640,1817) curated (PR #222)

55. PI 4-P phosphatase (1-16:0, 2-16:1), ER membrane (r_3160), EC 3.1.3.-
   H2O + 1-phosphatidyl-1D-myo-inositol 4-phosphate (1-16:0, 2-16:1) => 2 H+ + phosphate + 1-phosphatidyl-1D-myo-inositol (1-16:0, 2-16:1)  (endoplasmic reticulum membrane)
   Genes: SAC1 [YKL212W]
   Evidence: PMID 22345606
   Note: model.S(1281,1834) curated (PR #222)

56. PI 4-P phosphatase (1-16:1, 2-16:1), ER membrane (r_3161), EC 3.1.3.-
   H2O + 1-phosphatidyl-1D-myo-inositol 4-phosphate (1-16:1, 2-16:1) => 2 H+ + phosphate + 1-phosphatidyl-1D-myo-inositol (1-16:1, 2-16:1)  (endoplasmic reticulum membrane)
   Genes: SAC1 [YKL212W]
   Evidence: PMID 22345606
   Note: model.S(1281,1835) curated (PR #222)

57. PI 4-P phosphatase (1-18:0, 2-16:1), ER membrane (r_3162), EC 3.1.3.-
   H2O + 1-phosphatidyl-1D-myo-inositol 4-phosphate (1-18:0, 2-16:1) => 2 H+ + phosphate + 1-phosphatidyl-1D-myo-inositol (1-18:0, 2-16:1)  (endoplasmic reticulum membrane)
   Genes: SAC1 [YKL212W]
   Evidence: PMID 22345606
   Note: model.S(1281,1836) curated (PR #222)

58. PI 4-P phosphatase (1-18:1, 2-16:1), ER membrane (r_3163), EC 3.1.3.-
   H2O + 1-phosphatidyl-1D-myo-inositol 4-phosphate (1-18:1, 2-16:1) => 2 H+ + phosphate + 1-phosphatidyl-1D-myo-inositol (1-18:1, 2-16:1)  (endoplasmic reticulum membrane)
   Genes: SAC1 [YKL212W]
   Evidence: PMID 22345606
   Note: model.S(1281,1837) curated (PR #222)

59. PI 4-P phosphatase (1-16:0, 2-18:1), ER membrane (r_3164), EC 3.1.3.-
   H2O + 1-phosphatidyl-1D-myo-inositol 4-phosphate (1-16:0, 2-18:1) => 2 H+ + phosphate + 1-phosphatidyl-1D-myo-inositol (1-16:0, 2-18:1)  (endoplasmic reticulum membrane)
   Genes: SAC1 [YKL212W]
   Evidence: PMID 22345606
   Note: model.S(1281,1838) curated (PR #222)

60. PI 4-P phosphatase (1-16:1, 2-18:1), ER membrane (r_3165), EC 3.1.3.-
   H2O + 1-phosphatidyl-1D-myo-inositol 4-phosphate (1-16:1, 2-18:1) => 2 H+ + phosphate + 1-phosphatidyl-1D-myo-inositol (1-16:1, 2-18:1)  (endoplasmic reticulum membrane)
   Genes: SAC1 [YKL212W]
   Evidence: PMID 22345606
   Note: model.S(1281,1839) curated (PR #222)

61. PI 4-P phosphatase (1-18:0, 2-18:1), ER membrane (r_3166), EC 3.1.3.-
   H2O + 1-phosphatidyl-1D-myo-inositol 4-phosphate (1-18:0, 2-18:1) => 2 H+ + phosphate + 1-phosphatidyl-1D-myo-inositol (1-18:0, 2-18:1)  (endoplasmic reticulum membrane)
   Genes: SAC1 [YKL212W]
   Evidence: PMID 22345606
   Note: model.S(1281,1840) curated (PR #222)

62. PI 4-P phosphatase (1-18:1, 2-18:1), ER membrane (r_3167), EC 3.1.3.-
   H2O + 1-phosphatidyl-1D-myo-inositol 4-phosphate (1-18:1, 2-18:1) => 2 H+ + phosphate + 1-phosphatidyl-1D-myo-inositol (1-18:1, 2-18:1)  (endoplasmic reticulum membrane)
   Genes: SAC1 [YKL212W]
   Evidence: PMID 22345606
   Note: model.S(1281,1841) curated (PR #222)

63. PI 4-P phosphatase (1-16:0, 2-16:1), Golgi membrane (r_3168), EC 3.1.3.-
   H2O + 1-phosphatidyl-1D-myo-inositol 4-phosphate (1-16:0, 2-16:1) => phosphate + 2 H+ + 1-phosphatidyl-1D-myo-inositol (1-16:0, 2-16:1)  (Golgi membrane)
   Genes: SAC1 [YKL212W]
   Evidence: PMID 22345606
   Note: model.S(1640,1842) curated (PR #222)

64. PI 4-P phosphatase (1-16:1, 2-16:1), Golgi membrane (r_3169), EC 3.1.3.-
   H2O + 1-phosphatidyl-1D-myo-inositol 4-phosphate (1-16:1, 2-16:1) => phosphate + 2 H+ + 1-phosphatidyl-1D-myo-inositol (1-16:1, 2-16:1)  (Golgi membrane)
   Genes: SAC1 [YKL212W]
   Evidence: PMID 22345606
   Note: model.S(1640,1843) curated (PR #222)

65. PI 4-P phosphatase (1-18:0, 2-16:1), Golgi membrane (r_3170), EC 3.1.3.-
   H2O + 1-phosphatidyl-1D-myo-inositol 4-phosphate (1-18:0, 2-16:1) => phosphate + 2 H+ + 1-phosphatidyl-1D-myo-inositol (1-18:0, 2-16:1)  (Golgi membrane)
   Genes: SAC1 [YKL212W]
   Evidence: PMID 22345606
   Note: model.S(1640,1844) curated (PR #222)

66. PI 4-P phosphatase (1-18:1, 2-16:1), Golgi membrane (r_3171), EC 3.1.3.-
   H2O + 1-phosphatidyl-1D-myo-inositol 4-phosphate (1-18:1, 2-16:1) => phosphate + 2 H+ + 1-phosphatidyl-1D-myo-inositol (1-18:1, 2-16:1)  (Golgi membrane)
   Genes: SAC1 [YKL212W]
   Evidence: PMID 22345606
   Note: model.S(1640,1845) curated (PR #222)

67. PI 4-P phosphatase (1-16:0, 2-18:1), Golgi membrane (r_3172), EC 3.1.3.-
   H2O + 1-phosphatidyl-1D-myo-inositol 4-phosphate (1-16:0, 2-18:1) => phosphate + 2 H+ + 1-phosphatidyl-1D-myo-inositol (1-16:0, 2-18:1)  (Golgi membrane)
   Genes: SAC1 [YKL212W]
   Evidence: PMID 22345606
   Note: model.S(1640,1846) curated (PR #222)

68. PI 4-P phosphatase (1-16:1, 2-18:1), Golgi membrane (r_3173), EC 3.1.3.-
   H2O + 1-phosphatidyl-1D-myo-inositol 4-phosphate (1-16:1, 2-18:1) => phosphate + 2 H+ + 1-phosphatidyl-1D-myo-inositol (1-16:1, 2-18:1)  (Golgi membrane)
   Genes: SAC1 [YKL212W]
   Evidence: PMID 22345606
   Note: model.S(1640,1847) curated (PR #222)

69. PI 4-P phosphatase (1-18:0, 2-18:1), Golgi membrane (r_3174), EC 3.1.3.-
   H2O + 1-phosphatidyl-1D-myo-inositol 4-phosphate (1-18:0, 2-18:1) => phosphate + 2 H+ + 1-phosphatidyl-1D-myo-inositol (1-18:0, 2-18:1)  (Golgi membrane)
   Genes: SAC1 [YKL212W]
   Evidence: PMID 22345606
   Note: model.S(1640,1848) curated (PR #222)

70. PI 4-P phosphatase (1-18:1, 2-18:1), Golgi membrane (r_3175), EC 3.1.3.-
   H2O + 1-phosphatidyl-1D-myo-inositol 4-phosphate (1-18:1, 2-18:1) => phosphate + 2 H+ + 1-phosphatidyl-1D-myo-inositol (1-18:1, 2-18:1)  (Golgi membrane)
   Genes: SAC1 [YKL212W]
   Evidence: PMID 22345606
   Note: model.S(1640,1849) curated (PR #222)